Phospholipid Biosynthesis CL(14:1(9Z)/18:1(9Z)/18:1(11Z)/22:1(9Z)) (PW760597)

Organism: Escherichia coli
Category: Metabolic

Summary
Phospholipids are membrane components in E. coli. The major phospholipids of E. coli are phosphatidylethanolamine, phosphatidylglycerol and cardiolipin. All phospholipids contain sn-glycerol-3-phosphate esterified with fatty acids at the sn-1 and sn-2 positions. The reaction starts from a glycerone phosphate (dihydroxyacetone phosphate) produced in glycolysis. The glycerone phosphate is transformed to a sn-glycerol 3-phosphate (glycerol 3 phosphate) by NADPH driven glycerol-3-phosphate dehydrogenase. Sn-glycerol 3-phosphate is transformed to a 1-acyl-sn-glycerol 3-phosphate(1-oleyl-2-lyso-phosphatidate , 1-palmitoylglycerol 3-phosphate , 1-stearoyl-sn-glycerol 3-phosphate). This can be achieve by a sn-glycerol-3-phosphate 1-0-acyltransferase that interacts either with a long-chain acyl-CoA or with an acyl-[acp]. The 1-acyl-sn-glycerol 3-phosphate is transformed into a 1,2-diacyl-sn-glycerol 3-phosphate through a 1-acylglycerol-3-phosphate O-acyltransferase. This compound is then converted into a CPD-diacylglycerol through a CTP (phosphatidate cytididyltransferase. CPD-diacylglycerol can be transformed either to a L-1-phosphatidylserine or a L-1-phosphatidylglycerol-phosphate through a phosphatidylserine synthase or a phosphatidylglycerophosphate synthase respectively. The L-1-phosphatidylserine transforms into L-1-phosphatidylethanolamine through a phosphatidylserine decarboxylase, o the other hand L-1-phosphatidylglycerol-phosphate gets transformed into a L-1-phosphatidyl-glycerol through a phosphatidylglycerophosphatase. These 2 products combines produce a cardiolipin and a ethanolamine. The L-1 phosphatidyl-glycerol can also interact with cardiolipin synthase resulting in a glycerol and a cardiolipin.

References
PMID 26443744